Valine, leucine, and isoleucine metabolism in Dorea formicigenerans 4 6 53AFAA
Subsystem of AGORA2 Dorea formicigenerans 4 6 53AFAA, a genome-scale metabolic model of Dorea formicigenerans 4 6 53AFAA, version 2.01. It holds 31 reactions and 20 genes.

reaction | equation | compartment | EC | gene rule | PMID
23DHMPO: (R)-2,3-Dihydroxy-3-methylpentanoate:NADP+ oxidoreductase | (R)-2,3-Dihydroxy-3-methylpentanoate + NADP+ <-> (R)-3-Hydroxy-3-methyl-2-oxopentanoate + H+ + NADPH | cytosol | 1.1.1.86 | (HMPREF9457_RS01765 or WP_005336677.1) or (WP_005336677.1 or HMPREF9457_RS01765) | -
2AHBUTI: (S)-2-Aceto-2-hydroxybutanoate isomerase | (S)-2-Aceto-2-hydroxybutanoate <-> (R)-3-Hydroxy-3-methyl-2-oxopentanoate | cytosol | 1.1.1.86, 5.4.99.3 | (WP_005336677.1 or HMPREF9457_RS01765) or (HMPREF9457_RS01765 or WP_005336677.1) | -
2MEBCOADH: (S)-2-methylbutanoyl-CoA:enzyme N6-(dihydrolipoyl)lysine S-(2-methylbutanoyl)transferase | 2-methylbutanoyl-CoA(4-) + dihydrolipoamide <-> S-(2-Methylbutanoyl)-dihydrolipoamide + CoA | cytosol | 2.3.1.168 | - | -
3MEBCOADH: 3-methylbutanoyl-CoA:enzyme N6-(dihydrolipoyl)lysine | dihydrolipoamide + Isovaleryl-CoA <-> S-(2-Methylbutanoyl)-dihydrolipoamide + CoA | cytosol | 2.3.1.168 | - | -
3MOPLPAMO: (S)-3-Methyl-2-oxopentanoate:lipoamide oxidoreductase(decarboxylating and acceptor-2-methylpropanoylating) | 3-methyl-2-oxopentanoate + H+ + lipoamide <-> S-(2-Methylbutanoyl)-dihydrolipoamide + CO2 | cytosol | - | WP_005340983.1 | -
LPAMMBT2 | 2-Methyl-1-hydroxybutyl-TPP + lipoamide <-> S-(2-Methylbutanoyl)-dihydrolipoamide + Thiamine diphosphate | cytosol | 1.2.4.4 | WP_005340983.1 | -
3MOBDC2: Branched-chain alpha-keto acid dehydrogenase, E1 component, beta subunit (EC 1.2.4.4) | 3-methyl-2-oxobutanoate + H+ + Thiamine diphosphate -> 2-Methyl-1-hydroxypropyl-TPP + CO2 | cytosol | 1.2.4.4 | WP_005340983.1 | -
LPAMMPT | 2-Methyl-1-hydroxypropyl-TPP + lipoamide <-> S-(2-Methylpropanoyl)-dihydrolipoamide + Thiamine diphosphate | cytosol | 1.2.4.4 | WP_005340983.1 | -
3M2OBLOXRD: 3-Methyl-2-oxobutanoate:lipoamide oxidoreductase(decarboxylating and acceptor-2-methylpropanoylating) | 3-methyl-2-oxobutanoate + H+ + lipoamide <-> S-(2-Methylpropanoyl)-dihydrolipoamide + CO2 | cytosol | 1.2.4.4 | WP_005340983.1 | -
3MOPDC2: 3 methyl 2 oxopentanoate decarboxylase | 3-methyl-2-oxopentanoate + H+ + Thiamine diphosphate -> 2-Methyl-1-hydroxybutyl-TPP + CO2 | cytosol | 1.2.4.4 | WP_005340983.1 | -
4MOPDC2: 4-methyl-2-oxopentanoate decarboxylase | 4-methyl-2-oxopentanoate + H+ + Thiamine diphosphate -> 3-Methyl-1-hydroxybutyl-TPP + CO2 | cytosol | 1.2.4.4 | WP_005340983.1 | -
LPAMMBT | 3-Methyl-1-hydroxybutyl-TPP + lipoamide <-> S-(3-Methylbutanoyl)-dihydrolipoamide + Thiamine diphosphate | cytosol | 1.2.4.4 | WP_005340983.1 | -
ACHBPL: (S)-2-Aceto-2-hydroxybutanoate pyruvate-lyase (carboxylating) | 2-Oxobutanoate + Hydroxy ethyl Thiamin diphosphate <-> (S)-2-Aceto-2-hydroxybutanoate + Thiamine diphosphate | cytosol | 2.2.1.6 | (HMPREF9457_RS04400 or ilvN or HMPREF9457_RS01770 or ilvN) and (HMPREF9457_RS04405 or HMPREF9457_RS01930) | -
ACLS_a: pyruvatethiamin diphosphate acetaldehydetransferase | H+ + Pyruvate + Thiamine diphosphate -> CO2 + Hydroxy ethyl Thiamin diphosphate | cytosol | 2.2.1.6 | (ilvN or HMPREF9457_RS01770 or ilvN or HMPREF9457_RS04400) and (HMPREF9457_RS04405 or HMPREF9457_RS01930) | -
ACLS_b: 2-Acetolactate pyruvate-lyase (carboxylating) | (S)-2-Acetolactate + Thiamine diphosphate <-> Hydroxy ethyl Thiamin diphosphate + Pyruvate | cytosol | 2.2.1.6 | (HMPREF9457_RS04405 or HMPREF9457_RS01930) and (HMPREF9457_RS01770 or ilvN or HMPREF9457_RS04400 or ilvN) | -
DHAD1: dihydroxy-acid dehydratase (2,3-dihydroxy-3-methylbutanoate) | (R)-2,3-Dihydroxy-3-methylbutanoate -> 3-methyl-2-oxobutanoate + H2O | cytosol | 4.2.1.9 | HMPREF9457_RS01935 or WP_005336746.1 | -
3MOBS: 3-methyl-2-oxobutanoate synthase | 3-Carboxy-3-hydroxy-4-methylpentanoate + CoA + H+ <-> 3-methyl-2-oxobutanoate + Acetyl-CoA + H2O | cytosol | 2.3.3.13, 4.1.3.12 | HMPREF9457_RS00240 or WP_005336221.1 | -
VALTA: Valine Transaminase | 2-Oxoglutarate + L-valine <-> 3-methyl-2-oxobutanoate + L-glutamate | cytosol | 2.6.1.42, 2.6.1.6 | HMPREF9457_RS04395 | -
ILETA: Isoleucine Transaminase | 2-Oxoglutarate + L-isoleucine <-> 3-methyl-2-oxopentanoate + L-glutamate | cytosol | 2.6.1.42 | HMPREF9457_RS04395 | -
LEUTA: Leucine Transaminase | 2-Oxoglutarate + L-leucine <-> 4-methyl-2-oxopentanoate + L-glutamate | cytosol | 2.6.1.42, 2.6.1.6, 2.6.1.67 | HMPREF9457_RS04395 | -
4MOPOX: 4-methyl-2-oxopentanoate:[dihydrolipoyllysine-residue (2-methylpropanoyl)transferase] lipoyllysine 2-oxidoreductase (decarboxyla... <Preview truncated at 128 characters> | 4-methyl-2-oxopentanoate + H+ + lipoamide -> S-(3-Methylbutanoyl)-dihydrolipoamide + CO2 | cytosol | - | WP_005340983.1 | -
DHAD2: Dihydroxy-acid dehydratase (2,3-dihydroxy-3-methylpentanoate) | (R)-2,3-Dihydroxy-3-methylpentanoate -> 3-methyl-2-oxopentanoate + H2O | cytosol | 4.2.1.9 | WP_005336746.1 or HMPREF9457_RS01935 | -
HIBD: 3 hydroxyisobutyrate dehydrogenase | 3-hydroxy-2-methylpropanoate + NAD+ -> 2-methyl-3-oxopropanoate + H+ + NADH | cytosol | 1.1.1.31 | HMPREF9457_RS01800 | -
IPMD2: (2R,3S)-3-methylmalate:NAD+ oxidoreductase | D-erythro-3-Methylmalate + NAD+ -> 2-Oxobutanoate + CO2 + NADH | cytosol | - | WP_005336747.1 or HMPREF9457_RS01940 | -
IPMDr: 3-isopropylmalate dehydrogenase (EC 1.1.1.85) | 3-Carboxy-2-hydroxy-4-methylpentanoate + NAD+ <-> 3-Carboxy-4-methyl-2-oxopentanoate + H+ + NADH | cytosol | 1.1.1.85 | (WP_005336747.1 or HMPREF9457_RS01940) or (WP_005336747.1 or HMPREF9457_RS01940) | -
OMCDC: 2-Oxo-4-methyl-3-carboxypentanoate decarboxylation | 3-Carboxy-4-methyl-2-oxopentanoate + H+ -> 4-methyl-2-oxopentanoate + CO2 | cytosol | 1.1.1.85 | HMPREF9457_RS01940 or WP_005336747.1 | -
IPPMIa: 3-isopropylmalate dehydratase | 3-Carboxy-2-hydroxy-4-methylpentanoate <-> 2-Isopropylmaleate + H2O | cytosol | 4.2.1.33 | (HMPREF9457_RS07165 or leuD) or (HMPREF9457_RS07160 or WP_005338665.1) or ((HMPREF9457_RS07160 or WP_005338665.1) and (HMPREF9457_RS07165 or leuD)) | -
IPPMIb: 2-isopropylmalate hydratase | 2-Isopropylmaleate + H2O <-> 3-Carboxy-3-hydroxy-4-methylpentanoate | cytosol | 4.2.1.33 | (HMPREF9457_RS07165 or leuD) or (HMPREF9457_RS07160 or WP_005338665.1) or ((HMPREF9457_RS07160 or WP_005338665.1) and (HMPREF9457_RS07165 or leuD)) | -
KARA1: ketol-acid reductoisomerase (2,3-dihydroxy-3-methylbutanoate) | (R)-2,3-Dihydroxy-3-methylbutanoate + NADP+ <-> (S)-2-Acetolactate + H+ + NADPH | cytosol | 1.1.1.86 | (HMPREF9457_RS01765 or WP_005336677.1) or (HMPREF9457_RS01765 or WP_005336677.1) | -
ALACI: (S)-2-Acetolactate isomerase | (S)-2-Acetolactate <-> 2-Oxo-3-hydroxyisovalerate | cytosol | 5.4.99.3, 1.1.1.86 | WP_005336677.1 or HMPREF9457_RS01765 | -
KARA3: ketol-acid reductoisomerase (2,3-dihydroxy-3-methylbutanoate) | (R)-2,3-Dihydroxy-3-methylbutanoate + NADP+ <-> 2-Oxo-3-hydroxyisovalerate + H+ + NADPH | cytosol | 1.1.1.86 | (HMPREF9457_RS01765 or WP_005336677.1) or (WP_005336677.1 or HMPREF9457_RS01765) | -

Genes: HMPREF9457_RS01765, WP_005336677.1, WP_005340983.1, HMPREF9457_RS00240, WP_005336221.1, HMPREF9457_RS04400, ilvN, HMPREF9457_RS01770, HMPREF9457_RS04405, HMPREF9457_RS01930, HMPREF9457_RS01935, WP_005336746.1, HMPREF9457_RS01800, HMPREF9457_RS04395, WP_005336747.1, HMPREF9457_RS01940, HMPREF9457_RS07165, leuD, HMPREF9457_RS07160, WP_005338665.1